BH (cumbof/muODE): pyrimidine deoxyribonucleotides dephosphorylation
Organism: an organism or community that the file does not name
17 reactions and 1 gene.

1. NAD+ phosphohydrolase (rxn00076_c0), EC 3.6.1.23, 3.6.1.9
   H2O + NAD -> 2 H+ + AMP + Nicotinamide ribonucleotide  (cytosol)
   Genes: CP136423_1_1066

2. FAD nucleotidohydrolase (rxn00121_c0), EC 3.6.1.23, 3.6.1.9
   H2O + FAD -> 2 H+ + AMP + FMN  (cytosol)
   Genes: CP136423_1_1066

3. UDP-glucose glucophosphohydrolase (rxn00212_c0), EC 3.6.1.23, 3.6.1.9
   H2O + UDP-glucose -> 2 H+ + UMP + Glucose-1-phosphate  (cytosol)
   Genes: CP136423_1_1066

4. GTP diphosphohydrolase (diphosphate-forming) (rxn00301_c0), EC 3.6.1.23, 3.6.1.9
   H2O + GTP -> PPi + 2 H+ + GMP  (cytosol)
   Genes: CP136423_1_1066

5. 3'-phosphoadenylyl-sulfate sulfohydrolase (rxn00359_c0), EC 3.6.1.23, 3.6.1.9
   H2O + 3-phosphoadenylylsulfate -> 2 H+ + Adenosine 3-5-bisphosphate + Sulfate  (cytosol)
   Genes: CP136423_1_1066

6. Uridine triphosphate pyrophosphohydrolase (rxn00463_c0), EC 3.6.1.23, 3.6.1.9
   H2O + UTP -> PPi + 2 H+ + UMP  (cytosol)
   Genes: CP136423_1_1066

7. Inosine 5'-triphosphate pyrophosphohydrolase (rxn00514_c0), EC 3.6.1.23, 3.6.1.9
   H2O + ITP -> PPi + 2 H+ + IMP  (cytosol)
   Genes: CP136423_1_1066

8. dCDP nucleotidohydrolase (rxn01221_c0), EC 3.6.1.9, 3.6.1.12, 3.6.1.65
   H2O + dCDP -> Phosphate + 2 H+ + dCMP  (cytosol)
   Genes: CP136423_1_1066

9. dCTP nucleotidohydrolase (rxn01222_c0), EC 3.6.1.9, 3.6.1.12, 3.6.1.65
   H2O + dCTP -> PPi + 2 H+ + dCMP  (cytosol)
   Genes: CP136423_1_1066

10. 2'-Deoxyguanosine 5'-triphosphate diphosphohydrolase (rxn01351_c0), EC 3.6.1.23, 3.6.1.9
   H2O + dGTP -> PPi + 2 H+ + dGMP  (cytosol)
   Genes: CP136423_1_1066

11. dUTP nucleotidohydrolase (rxn01519_c0), EC 3.6.1.23, 3.6.1.9
   H2O + dUTP -> PPi + 2 H+ + dUMP  (cytosol)
   Genes: CP136423_1_1066

12. XTP pyrophosphohydrolase (rxn01962_c0), EC 3.6.1.23, 3.6.1.9
   H2O + XTP -> PPi + 2 H+ + XMP  (cytosol)
   Genes: CP136423_1_1066

13. Deamino-NAD+ nucleotidohydrolase (rxn02154_c0), EC 3.6.1.23, 3.6.1.9
   H2O + Deamido-NAD -> 2 H+ + AMP + Nicotinate ribonucleotide  (cytosol)
   Genes: CP136423_1_1066

14. Dephospho-CoA nucleotidohydrolase (rxn02176_c0), EC 3.6.1.23, 3.6.1.9
   H2O + Dephospho-CoA -> 2 H+ + AMP + Phosphopantetheine  (cytosol)
   Genes: CP136423_1_1066

15. 2'-Deoxyinosine-5'-triphosphate pyrophosphohydrolase (rxn02518_c0), EC 3.6.1.23, 3.6.1.9
   H2O + dITP -> PPi + 2 H+ + dIMP  (cytosol)
   Genes: CP136423_1_1066

16. Dinucleotide nucleotidohydrolase (rxn05763_c0), EC 3.6.1.23, 3.6.1.9
   H2O + Dinucleotide -> 2 Mononucleotide  (cytosol)
   Genes: CP136423_1_1066

17. inosine triphosphate pyrophosphatase (rxn11771_c0), EC 3.6.1.23, 3.6.1.9
   H2O + 6-Thioinosine-5'-triphosphate -> PPi + H+ + 6-Thioinosine 5'-monophosphate  (cytosol)
   Genes: CP136423_1_1066